C_beijerinckii_13821 (DriesClose/Validation-PaRMMoSaHN): 2-deoxy-D-ribose degradation II
Organism: an organism or community that the file does not name
3 reactions and 3 genes.

1. Acetyl-CoA:acetyl-CoA C-acetyltransferase (rxn00178_c0), EC 2.3.1.16, 2.3.1.9
   2 Acetyl-CoA ⇌ CoA + Acetoacetyl-CoA  (cytosol)
   Genes: EGBHEG_13825 or EGBHEG_24725

2. butanoyl-CoA:acetyl-CoA C-butanoyltransferase (rxn00874_c0), EC 2.3.1.9, 2.3.1.16
   Acetyl-CoA + Butyryl-CoA ⇌ CoA + 3-Oxohexanoyl-CoA  (cytosol)
   Genes: EGBHEG_13825 or EGBHEG_24725

3. ATP:(R)-glycerate 2-phosphotransferase (rxn08647_c0), EC 2.7.1.31
   ATP + Glycerate → H+ + ADP + 2-Phospho-D-glycerate  (cytosol)
   Genes: EGBHEG_08935

Genes: EGBHEG_13825, EGBHEG_24725, EGBHEG_08935